# Pathogenic Escherichia coli infection - Enterobacter lignolyticus G5
KEGG pathway kle05130
Organism: Enterobacter lignolyticus G5 (Prokaryotes > Bacteria > Enterobacteria > Pluralibacter)
Genes are placed on KEGG's reference pathway by orthology. The organism may not use every step.
Class: Human Diseases > Infectious disease: bacterial

Genes:
AO703_09140: glyceraldehyde-3-phosphate dehydrogenase [K00134; EC 1.2.1.12]
AO703_11115: glyceraldehyde-3-phosphate dehydrogenase [K00134; EC 1.2.1.12]
AO703_12075: glyceraldehyde-3-phosphate dehydrogenase [K00134; EC 1.2.1.12]
